Pathway: Nitrogen cycle - Acinetobacter junii
KEGG pathway ajn01310
Organism: Acinetobacter junii (Prokaryotes > Bacteria > other Gammaproteobacteria > Acinetobacter)
The steps and any description are KEGG's general ones. This genome's genes are matched to them by orthology.
Only part of this genome's gene assignments is listed here.
Class: Pathway map

This map is essentially the same as map00910 Nitrogen metabolism, but an emphasis here is how chemical compounds are transformed as a biogeochemical cycle and how different microorganisms are involved in specific transformation processes represented by KEGG module M numbers. They include: nitrogen fixation of converting atmospheric nitrogen to ammonia by diazotrophs, such as Rhizobium and Klebsiella, nitrification or oxidation of ammonia to nitrite and nitrate by denitrifying bacteria, such as Nitrosospira, denitrification or reduction of nitrate ultimately to molecular nitrogen by denitrifying bacteria, such as Pseudomonas, dissimilatory nitrate reduction from nitrate to ammonia by many bacteria including Enterobacteria, and annamox or anaerobic ammonium oxidation for conversion of nitrite and ammonium ion directly to molecular nitrogen by certain Planctomycetota. In the nitrogen cycle, eukaryotes are involved only in the energy-consuming assimilatory nitrate reduction. More details of organism groups responsible for each transformation step can be viewed from Taxonomy mapping.

## Assimilatory nitrate reduction, nitrate => ammonia (module M00531, partly present)
1. Nitrate => Nitrite. Nitrite + Acceptor + H2O <=> Nitrate + Reduced acceptor (R00798, EC 1.7.99.-). Catalysed by assimilatory nitrate reductase catalytic subunit: BVL33_09145.
2. Nitrite => Ammonia. Ammonia + 3 NAD+ + 2 H2O <=> Nitrite + 3 NADH + 3 H+ (R00787, EC 1.7.1.15, 1.7.1.4). Catalysed by nitrite reductase (NADH) large subunit: BVL33_09135; nitrite reductase [NAD(P)H] large subunit: BVL33_09140. Alternatively: Ammonia + 3 NADP+ + 2 H2O <=> Nitrite + 3 NADPH + 3 H+ (R00789, EC 1.7.1.4). Catalysed by nitrite reductase [NAD(P)H] large subunit: BVL33_09140.
